Synthesis and degradation of ketone bodies in Listeria monocytogenes L312
Subsystem of Path2Models BMID000000142215, a genome-scale metabolic model of Listeria monocytogenes L312. It holds 2 reactions and 2 genes.
The model assigns no subsystems; reactions are grouped by the KEGG pathway of their KEGG reaction, so a group may be only a fragment of its pathway. Arrows are two-way because the pipeline did not curate directions.

1. acetyl-CoA:acetoacetyl-CoA C-acetyltransferase (thioester-hydrolysing, carboxymethyl-forming) (MNXR2982_i), EC 2.3.3.10, 4.1.3.5
   H(+) + CoA + (3S)-3-hydroxy-3-methylglutaryl-CoA(5-) <=> acetoacetyl-CoA(4-) + H2O + acetyl-CoA(4-)  (intracellular)
   Genes: LMOL312_1413
   KEGG R01978

2. Acetyl-CoA:acetyl-CoA C-acetyltransferase (MNXR341_i), EC 2.3.1.16, 2.3.1.9
   CoA + acetoacetyl-CoA(4-) <=> 2 acetyl-CoA(4-)  (intracellular)
   Genes: LMOL312_1412
   KEGG R00238

Genes: LMOL312_1412, LMOL312_1413